A KEGG organism pathway
Organism: Acinetobacter sp. LUNF3 (Prokaryotes > Bacteria > other Gammaproteobacteria > Acinetobacter)
Genes are placed on KEGG's reference pathway by orthology. The organism may not use every step.
Only part of this genome's gene assignments is listed here.

[Reactions]
* Selenate => Adenylyl selenate. ATP + Selenate <=> Diphosphate + Adenylyl selenate (R04929, EC 2.7.7.4). Catalysed by sulfate adenylyltransferase subunit 1: cysN (MN200_05290); sulfate adenylyltransferase subunit 2: cysD (MN200_05285).
* Selenohomocysteine => L-Selenomethionine. Selenohomocysteine + 5-Methyltetrahydropteroyltri-L-glutamate <=> L-Selenomethionine + Tetrahydropteroyltri-L-glutamate (R09365, EC 2.1.1.13). Catalysed by 5-methyltetrahydrofolate--homocysteine methyltransferase: metH (MN200_05170).
* L-Selenomethionine => Selenomethionyl-tRNA(Met). ATP + L-Selenomethionine + tRNA(Met) <=> AMP + Diphosphate + Selenomethionyl-tRNA(Met) (R04773, EC 6.1.1.10). Catalysed by methionyl-tRNA synthetase: metG (MN200_04790).
* Selenite => Hydrogen selenide. Hydrogen selenide + 3 NADP+ + 3 H2O <=> Selenite + 3 NADPH + 5 H+ (R03596, EC 1.8.1.9). Catalysed by thioredoxin reductase (NADPH): trxB (MN200_03600).
* Methylselenic acid => Methaneselenol. 2 NADPH + 2 H+ + Methylselenic acid <=> 2 NADP+ + 2 H2O + Methaneselenol (R09372, EC 1.8.1.9). Catalysed by thioredoxin reductase (NADPH): trxB.

Name of this pathway: Selenocompound metabolism - Acinetobacter sp. LUNF3
KEGG pathway acif00450
Class: Metabolism > Metabolism of other amino acids
